AGORA2 Anaerococcus lactolyticus S7 1 13: Folate metabolism
Organism: Anaerococcus lactolyticus S7 1 13
10 reactions and 5 genes.

- ATP + Dihydropteroate + L-glutamate -> ADP + 7,8-Dihydrofolate + H+ + phosphate in the cytosol. dihydrofolate synthase (EC 6.3.2.12), encoded by HMPREF1630_RS05050 and HMPREF1630_RS05050. MetaNetX MNXR32670.
- 7,8-Dihydrofolate + NADP+ <-> Folate + NADPH in the cytosol. dihydrofolate reductase (EC 1.5.1.3), encoded by HMPREF1630_RS05830. MetaNetX MNXR2269.
- 7,8-Dihydrofolate + H+ + NADPH <-> NADP+ + 5,6,7,8-Tetrahydrofolate in the cytosol. Dihydrofolate Reductase (EC 1.5.1.3), encoded by HMPREF1630_RS05830. Rhea 15012; KEGG R00939; MetaNetX MNXR97401.
- ATP + L-glutamate + 5,6,7,8-Tetrahydrofolate -> ADP + H+ + phosphate + Tetrahydrofolyl-[Glu](2) in the cytosol. TetrahydrofolateL-glutamate gamma-ligase (ADP-forming) (EC 6.3.2.17), encoded by HMPREF1630_RS05050 and HMPREF1630_RS05050. MetaNetX MNXR82872.
- ATP + Formate + 5,6,7,8-Tetrahydrofolate -> 10-Formyltetrahydrofolate + ADP + phosphate in the cytosol. Formate-Tetrahydrofolate Ligase (EC 6.3.2.17), encoded by HMPREF1630_RS02385. MetaNetX MNXR2319.
- 10-Formyltetrahydrofolate + ATP + 4 L-glutamate -> 10-formyltetrahydrofolate-[Glu](5) + ADP + 3 H2O + H+ + phosphate in the cytosol. Folylpolyglutamate Synthetase (10Fthf) (EC 6.3.2.17), encoded by HMPREF1630_RS05050 and HMPREF1630_RS05050. MetaNetX MNXR81305.
- H2O + 5,10-Methenyltetrahydrofolate <-> 10-Formyltetrahydrofolate + H+ in the cytosol. Methenyltetrahydrofolate Cyclohydrolase (EC 3.5.4.9), encoded by HMPREF1630_RS02385 or (HMPREF1630_RS07855 and HMPREF1630_RS07855). Rhea 23703; KEGG R01655; MetaNetX MNXR101748.
- 5-formyltetrahydrofolate(2-) + ATP -> ADP + 5,10-Methenyltetrahydrofolate + phosphate in the cytosol. 5-Formethyltetrahydrofolate Cyclo-Ligase (EC 6.3.3.2), encoded by HMPREF1630_RS07635. Rhea 10491; KEGG R02301; MetaNetX MNXR99668.
- 5,10-Methylenetetrahydrofolate + NADP+ <-> 5,10-Methenyltetrahydrofolate + NADPH in the cytosol. Methylenetetrahydrofolate Dehydrogenase (NADP) (EC 1.5.1.5), encoded by HMPREF1630_RS07855 and HMPREF1630_RS07855. Rhea 22815; KEGG R01220; MetaNetX MNXR101749.
- 5-Methyltetrahydrofolate + NADP+ <-> 2 H+ + 5,10-Methylenetetrahydrofolate + NADPH in the cytosol. methylenetetrahydrofolate reductase NADPH2 (EC 1.5.1.20), no gene assigned. MetaNetX MNXR3645.